pyrimidine conversions in [Mannheimia] succiniciproducens MBEL55E
Subsystem of Mannheimia succiniciproducens MBEL55E SEED model (ModelSEED/ProjectNotebooks), a genome-scale metabolic model of [Mannheimia] succiniciproducens MBEL55E. It holds 30 reactions and 15 genes.

- ATP + CMP ⇌ ADP + CDP in the cytosol. ATP:CMP phosphotransferase (EC 2.7.4.14), encoded by peg.1386.
- ATP + CDP ⇌ ADP + CTP in the cytosol. ATP:nucleoside-diphosphate phosphatransferase (EC 2.7.4.6), encoded by peg.629.
- ATP + NH3 + UTP ⇌ ADP + Phosphate + CTP + 2 H+ in the cytosol. UTP:ammonia ligase(ADP-forming) (EC 6.3.4.2), encoded by peg.245.
- H2O + CTP + H+ → NH3 + UTP in the cytosol. CTP aminohydrolase (EC 3.5.4.13), encoded by peg.1486.
- H2O + ATP + L-Glutamine + UTP → ADP + Phosphate + L-Glutamate + CTP + 2 H+ in the cytosol. UTP:ammonia ligase(ADP-forming) (EC 6.3.4.2), encoded by peg.245.
- ATP + UDP ⇌ ADP + UTP in the cytosol. ATP:nucleoside-diphosphate phosphatransferase (EC 2.7.4.6), encoded by peg.629.
- H2O + 2',3'-Cyclic UMP → 3'-UMP in the cytosol. 2',3'-Cyclic UMP 3'-nucleotidohydrolase (EC 3.1.4.16), encoded by peg.62.
- ATP + IDP ⇌ ADP + ITP in the cytosol. ATP:nucleoside-diphosphate phosphatransferase (EC 2.7.4.6), encoded by peg.629.
- H2O + H+ + 5-Methylcytosine → NH3 + Thymine in the cytosol. 5-Methylcytosine aminohydrolase (EC 3.5.4.1), encoded by peg.1794.
- H2O + dCMP → Phosphate + H+ + Deoxycytidine in the cytosol. 2'-Deoxycytidine 5'-monophosphate phosphohydrolase (EC 3.1.3.5), encoded by peg.1554.
- H2O + H+ + Deoxycytidine → NH3 + Deoxyuridine in the cytosol. Deoxycytidine aminohydrolase (EC 3.5.4.5), encoded by peg.1724.
- ATP + Deoxyuridine ⇌ ADP + dUMP in the cytosol. ATP:deoxyuridine 5'-phosphotransferase (EC 2.7.1.21), encoded by peg.1655.
- 5-10-Methylenetetrahydrofolate + dUMP → dTMP + Dihydrofolate in the cytosol. 5,10-Methylenetetrahydrofolate:dUMP C-methyltransferase (EC 2.1.1.45), encoded by peg.385.
- ATP + dTMP ⇌ ADP + dTDP in the cytosol. ATP:dTMP phosphotransferase (EC 2.7.4.9), encoded by peg.540.
- ATP + dTDP ⇌ ADP + TTP in the cytosol. ATP:nucleoside-diphosphate phosphatransferase (EC 2.7.4.6), encoded by peg.629.
- ATP + Thymidine ⇌ ADP + dTMP in the cytosol. ATP:thymidine 5'-phosphotransferase (EC 2.7.1.21), encoded by peg.1655.
- H2O + dTMP → Phosphate + H+ + Thymidine in the cytosol. Thymidylate 5'-phosphohydrolase (EC 3.1.3.5), encoded by peg.1554.
- Phosphate + H+ + Deoxyuridine ⇌ Uracil + deoxyribose-1-phosphate in the cytosol. deoxyuridine:orthophosphate 2-deoxy-D-ribosyltransferase (EC 2.4.2.1), encoded by peg.1787.
- Phosphate + H+ + Uridine ⇌ Uracil + Ribose 1-phosphate in the cytosol. Uridine:orthophosphate ribosyltransferase (EC 2.4.2.3), encoded by peg.2178.
- Uracil + PRPP → PPi + UMP in the cytosol. UMP:pyrophosphate phosphoribosyltransferase (EC 2.4.2.9), encoded by peg.1767.
- H2O + UMP → Phosphate + H+ + Uridine in the cytosol. Uridine 5'-monophosphate phosphohydrolase (EC 3.1.3.5), encoded by peg.1554.
- NADPH + H+ + trdox ⇌ NADP + trdrd in the cytosol. TRDR (EC 1.8.1.9), encoded by peg.891.
- ATP + dCMP ⇌ ADP + dCDP in the cytosol. ATP:CMP phosphotransferase (EC 2.7.4.14), encoded by peg.1386.
- ATP + dCDP ⇌ ADP + dCTP in the cytosol. ATP:nucleoside-diphosphate phosphatransferase (EC 2.7.4.6), encoded by peg.629.
- H2O + H+ + dCTP → NH3 + dUTP in the cytosol. dCTP aminohydrolase (EC 3.5.4.13), encoded by peg.1486.
- ATP + dUDP ⇌ ADP + dUTP in the cytosol. ATP:nucleoside-diphosphate phosphatransferase (EC 2.7.4.6), encoded by peg.629.
- H2O + 2',3'-Cyclic CMP → 3'-CMP in the cytosol. 2',3'-Cyclic CMP 3'-nucleotidohydrolase (EC 3.1.4.16), encoded by peg.62.
- H2O + H+ + Cytosine → NH3 + Uracil in the cytosol. Cytosine aminohydrolase (EC 3.5.4.1), encoded by peg.1794.
- H2O + CMP → Phosphate + H+ + Cytidine in the cytosol. Cytidine-5'-monophosphate phosphohydrolase (EC 3.1.3.5), encoded by peg.1554.
- H2O + H+ + Cytidine → NH3 + Uridine in the cytosol. Cytidine aminohydrolase (EC 3.5.4.5), encoded by peg.1724.

Genes: peg.1554, peg.540, peg.1386, peg.62, peg.629, peg.1794, peg.2178, peg.385, peg.1655, peg.1724, peg.891, peg.1486, peg.245, peg.1767, peg.1787